2014_05_23_model (marichards/methanococcus): Lysine biosynthesis
Organism: an organism or community that the file does not name
9 reactions and 5 genes.
The model file names no subsystems; reactions are grouped by the subsystem or pathway that their identifiers have in BiGG, VMH, KEGG or MetaCyc, so a group may be only a fragment of its pathway.

1. rxn03012, EC 3.5.99.-
   L-2-Amino-6-oxopimelate -> H + H2O + tetrahydrodipicolinate  (cytosol)

2. Acetyl-CoA:L-2,3,4,5-tetrahydrodipicolinate N2-acetyltransferase, EC 2.3.1.89
   Acetyl-CoA + H2O + tetrahydrodipicolinate -> CoA + L-2-Acetamido-6-oxopimelate  (cytosol)
   Genes: mmp0350

3. Acetyl-L,L-diaminopimelate aminotransferase, EC 2.6.1.-
   L-Glutamate + L-2-Acetamido-6-oxopimelate -> 2-Oxoglutarate + N-acetyl-LL-2_6-diaminopimelate  (cytosol)
   Genes: mmp1072

4. N6-Acetyl-LL-2,6-diaminoheptanedioate amidohydrolase, EC 3.5.1.47
   H2O + N-acetyl-LL-2_6-diaminopimelate -> Acetate + LL-2_6-Diaminopimelate  (cytosol)

5. LL-2,6-Diaminoheptanedioate 2-epimerase, EC 5.1.1.7
   LL-2_6-Diaminopimelate <-> meso-2_6-Diaminopimelate  (cytosol)
   Genes: mmp0917

6. meso-2,6-Diaminoheptanedioate carboxy-lyase, EC 4.1.1.20
   H + meso-2_6-Diaminopimelate -> CO2 + L-Lysine  (cytosol)
   Genes: mmp1200

7. UDP-N-acetylmuramoyl-L-alanyl-D-glutamate:meso-2,6-, EC 6.3.2.13
   ATP + meso-2_6-Diaminopimelate + UDP-N-acetylmuramoyl-L-alanyl-D-glutamate -> H + Phosphate + ADP + UDP-N-acetylmuramoyl-L-alanyl-D-gamma-glutamyl-meso-2-6-diaminopimelate  (cytosol)

8. UDP-N-acetylmuramoyl-L-alanyl-D-glutamyl-meso-2,6-, EC 6.3.2.10, 6.3.2.15
   ATP + UDP-N-acetylmuramoyl-L-alanyl-D-gamma-glutamyl-meso-2-6-diaminopimelate + Ala-Ala -> H + Phosphate + ADP + UDP-N-acetylmuramoyl-L-alanyl-D-glutamyl-6-carboxy-L-lysyl-D-alanyl-_D-alanine  (cytosol)

9. 2,3,4,5-Tetrahydrodipicolinate:NADP+ oxidoreductase, EC 1.3.1.26
   H + NADPH + Dihydrodipicolinate -> NADP + tetrahydrodipicolinate  (cytosol)
   Genes: mmp0923

Genes: mmp0917, mmp1200, mmp0350, mmp1072, mmp0923